One subsystem of 2676752.3 (emmamglass/bacterialvaginosis_interactions), a genome-scale metabolic model of Bifidobacteriaceae bacterium NR044: 6 reactions and 5 genes.
The model file names no subsystems; reactions are grouped by the subsystem or pathway that their identifiers have in BiGG, VMH, KEGG or MetaCyc, so a group may be only a fragment of its pathway.
Gene identifiers with a prefix, such as gva:HMPREF0424_1133, appear to be sequence matches in KEGG and can belong to other species.

reaction | equation | compartment | EC | gene rule | PMID
6-Methylthiopurine 5'-Monophosphate Ribonucleotide:Diphosphate Phospho-D-Ribosyltransferase | 6-Methylmercaptopurine + PRPP ⇌ 6-Methylthioinosine-5'-monophosphate + PPi + H+ | cytosol | 2.4.2.8 | gva:HMPREF0424_1133 | -
6-Thioinosine 5'-Monophosphate:Diphosphate Phospho-D-Ribosyltransferase | Mercaptopurine + PRPP ⇌ 6-Thioinosine 5'-monophosphate + PPi + H+ | cytosol | 2.4.2.8 | gva:HMPREF0424_1133 | -
6-thioinosine 5'-monophosphate:NAD+ oxidoreductase | NAD + 6-Thioinosine 5'-monophosphate + H2O ⇌ 6-Thioxanthine 5'-monophosphate + NADH + H+ | cytosol | 1.1.1.205 | gva:HMPREF0424_1082 or gva:HMPREF0424_0814 | -
6-Thioxanthine 5'-Monophosphate:L-Glutamine Amido-Ligase (Amp-Forming) | H2O + ATP + L-Glutamine + 6-Thioxanthine 5'-monophosphate ⇌ 6-Thioguanosine monophosphate + PPi + AMP + L-Glutamate + 3 H+ | cytosol | 6.3.5.2 | gva:HMPREF0424_0626 | -
6-Thioguanosine Monophosphate:Diphosphate Phospho-D-Ribosyltransferase | Thioguanine + PRPP ⇌ 6-Thioguanosine monophosphate + PPi + H+ | cytosol | 2.4.2.8 | gva:HMPREF0424_1133 | -
5-fluorouridine:phosphate alpha-D-ribosyltransferase | 5-FU + Ribose 1-phosphate → 5-Fluorouridine + Phosphate | cytosol | 2.4.2.3 | atm:ANT_25940 | -

Genes: gva:HMPREF0424_1082, gva:HMPREF0424_0814, gva:HMPREF0424_1133, gva:HMPREF0424_0626, atm:ANT_25940

Subsystem: Drug metabolism - other enzymes